Pathway: DNA replication - Klebsiella pneumoniae subsp. pneumoniae KPNIH32
KEGG pathway kpg03030
Organism: Klebsiella pneumoniae subsp. pneumoniae KPNIH32 (Prokaryotes > Bacteria > Enterobacteria > Klebsiella)
The steps and any description are KEGG's general ones. This genome's genes are matched to them by orthology.
Class: Genetic Information Processing > Replication and repair

[Genes]
  KPNIH32_17005: DNA polymerase III subunit theta [K02345; EC 2.7.7.7]
  KPNIH32_27770: DNA polymerase III subunit theta [K02345; EC 2.7.7.7]
  KPNIH32_28880: DNA polymerase III subunit theta [K02345; EC 2.7.7.7]
  KPNIH32_05055: DNA polymerase III subunit epsilon [K02342; EC 2.7.7.7]
  dnaE (KPNIH32_04890): DNA polymerase III subunit alpha [K02337; EC 2.7.7.7]
  KPNIH32_06255: DNA polymerase III subunits gamma and tau [K02343; EC 2.7.7.7]
  KPNIH32_10225: DNA polymerase III subunit delta' [K02341; EC 2.7.7.7]
  holA (KPNIH32_07850): DNA polymerase III subunit delta [K02340; EC 2.7.7.7]
  KPNIH32_03670: DNA polymerase III subunit psi [K02344; EC 2.7.7.7]
  KPNIH32_02800: DNA polymerase III subunit chi [K02339; EC 2.7.7.7]
  KPNIH32_27450: DNA polymerase III subunit beta [K02338; EC 2.7.7.7]
  KPNIH32_01530: DNA helicase [K02314; EC 5.6.2.3]
  KPNIH32_06515: helicase DnaB [K02314; EC 5.6.2.3]
  KPNIH32_23665: DNA helicase [K02314; EC 5.6.2.3]
  dnaG (KPNIH32_24045): DNA primase [K02316; EC 2.7.7.101]
  KPNIH32_01565: single-stranded DNA-binding protein [K03111]
  KPNIH32_27780: single-stranded DNA-binding protein [K03111]
  KPNIH32_28915: single-stranded DNA-binding protein [K03111]
  KPNIH32_05050: ribonuclease H [K03469; EC 3.1.26.4]
  rnhB (KPNIH32_04885): ribonuclease HII [K03470; EC 3.1.26.4]
  KPNIH32_00125: DNA polymerase I [K02335; EC 2.7.7.7]
  ligA (KPNIH32_19665): NAD-dependent DNA ligase LigA [K01972; EC 6.5.1.2]
  ligB (KPNIH32_26870): NAD-dependent DNA ligase LigB [K01972; EC 6.5.1.2]
